CP032419 (sDiegoMart/coralme): Inorganic Ion Transport and Metabolism
Organism: an organism or community that the file does not name
39 reactions and 50 genes.
The model file names no subsystems; reactions are grouped by the subsystem or pathway that their identifiers have in BiGG, VMH, KEGG or MetaCyc, so a group may be only a fragment of its pathway.

1. Cadmium (+2) transport in via permease (no H+) (CD2tpp)
   Cadmium [periplasm] -> Cadmium [cytosol]

2. Cobalt transport in via permease (no H+) (COBALT2tpp)
   Co2+ [periplasm] -> Co2+ [cytosol]
   Genes: G_PA14_12300

3. Cuprous Oxidase (Cu+1) (CU1Opp), EC 1.16.3.-
   4 H+ + O2 + 4 Cu+ -> 2 H2O + 4 Cu2+  (periplasm)
   Genes: G_PA14_37790 and G_PA14_37810

4. Copper transport in via permease (no H+) (CU2tpp)
   Cu2+ [periplasm] -> Cu2+ [cytosol]

5. Copper (Cu+2) ABC transporter (periplasm) (CU2abcpp), EC 3.6.3.-, 3.6.3.4, 3.6.3.54
   ATP [cytosol] + H2O [cytosol] + Cu2+ [cytosol] -> ADP [cytosol] + Phosphate [cytosol] + H+ [cytosol] + Cu2+ [periplasm]
   Genes: G_PA14_13170

6. FMNH2-dependent monooxygenase (FDMO), EC 1.14.14.5
   O2 + Reduced FMN + Isethionic acid -> H2O + H+ + Sulfite + FMN + Glycolaldehyde  (cytosol)
   Genes: G_PA14_19560

7. FMNH2-dependent monooxygenase (methanesulfonate) (FDMO2), EC 1.14.14.34, 1.14.14.5
   O2 + Reduced FMN + Methanesulfonate -> H2O + H+ + Formaldehyde + Sulfite + FMN  (cytosol)
   Genes: G_PA14_19560 or G_PA14_19560

8. FMNH2-dependent monooxygenase (ethanesulfonate) (FDMO3), EC 1.14.14.5
   O2 + Reduced FMN + Ethanesulfonate -> H2O + H+ + Sulfite + Acetaldehyde + FMN  (cytosol)
   Genes: G_PA14_19560 or G_PA14_19560

9. FMNH2-dependent monooxygenase (butanesulfonate) (FDMO4), EC 1.14.14.5
   O2 + Reduced FMN + Butanesulfonate -> H2O + H+ + Sulfite + FMN + Butanal  (cytosol)
   Genes: G_PA14_19560 or G_PA14_19560

10. FMNH2-dependent monooxygenase (sulfoacetate) (FDMO6), EC 1.14.14.5
   O2 + Reduced FMN + Sulfoacetate -> H2O + H+ + Sulfite + FMN + Glyoxylate  (cytosol)
   Genes: G_PA14_19560 or G_PA14_19560

11. Release of Fe(III) from ferric 2,3-dihydroxybenzoylserine (FE3DHBZR)
   Ferric 2,3-dihydroxybenzoylserine -> Fe3+ + 2,3-dihydroxybenzoylserine  (cytosol)

12. Enterochelin transport (secretion periplasm) (FEENTERtex)
   H+ [periplasm] + Enterochelin [periplasm] -> H+ [cytosol] + Enterochelin [extracellular space]
   Genes: G_PA14_65750

13. Enterobactin Fe(III) binding (spontaneous) (FEENTERexs)
   Fe3+ + Enterochelin -> Fe-enterobactin  (extracellular space)
   Genes: G_PA_s0001

14. Mercury (Hg+2) transport out via proton antiport (periplasm) (HG2t3pp)
   H+ [periplasm] + Hg2+ [cytosol] -> H+ [cytosol] + Hg2+ [periplasm]
   Genes: G_PA14_12610

15. Magnesium (+2) transport in via diffusion (MG2tpp)
   Magnesium [periplasm] -> Magnesium [cytosol]
   Genes: G_PA14_52460 or G_PA14_12300

16. Manganese (Mn+2) transport out via proton antiport (periplasm) (MN2t3pp)
   H+ [periplasm] + Mn2+ [cytosol] -> H+ [cytosol] + Mn2+ [periplasm]
   Genes: G_PA14_12610 or G_PA14_47430

17. Molybdate transport via ABC system (periplasm) (MOBDabcpp), EC 3.6.3.29
   ATP [cytosol] + H2O [cytosol] + Molybdate [periplasm] -> ADP [cytosol] + Phosphate [cytosol] + H+ [cytosol] + Molybdate [cytosol]
   Genes: G_PA14_40390 and G_PA14_40410 and G_PA14_40420

18. Sodium transport out via proton antiport (cytoplasm to periplasm) (NAt3pp)
   H+ [periplasm] + Sodium [cytosol] -> H+ [cytosol] + Sodium [periplasm]
   Genes: G_PA14_16030

19. Ammonia reversible transport (periplasm) (NH4tpp)
   Ammonium [periplasm] <-> Ammonium [cytosol]
   Genes: G_PA14_69795 or G_PA14_24780

20. NO transport (diffusion) (NOtpp)
   Nitric oxide [periplasm] <-> Nitric oxide [cytosol]

21. O2 transport via diffusion (periplasm) (O2tpp)
   O2 [periplasm] <-> O2 [cytosol]
   Genes: G_PA_s0001

22. Phosphate reversible transport via symport (periplasm) (PIt2rpp)
   H+ [periplasm] + Phosphate [periplasm] <-> Phosphate [cytosol] + H+ [cytosol]
   Genes: G_PA14_55770 or G_PA14_05870

23. Phosphate transport via ABC system (uptake, periplasm) (PIuabcpp), EC 3.6.3.27
   ATP [cytosol] + H2O [cytosol] + Phosphate [periplasm] -> ADP [cytosol] + 2 Phosphate [cytosol] + H+ [cytosol]
   Genes: G_PA14_70830 and G_PA14_70810 and G_PA14_70850 and G_PA14_70860

24. Salmochelin S4 Fe III reduction Fe III unloading (SALCHS4FER3)
   Reduced riboflavin + 2 Salmochelin-S4-Fe-III -> 2 H+ + Riboflavin + 2 Fe2+ + 2 Salmochelin-S4  (cytosol)

25. Iron (Fe+2) transport out via proton antiport (periplasm) (FE2t3pp)
   H+ [periplasm] + Fe2+ [cytosol] -> H+ [cytosol] + Fe2+ [periplasm]
   Genes: G_PA14_12610

26. Iron (+2) transport in via permease (no H+) (FE2tpp)
   Fe2+ [periplasm] -> Fe2+ [cytosol]
   Genes: G_PA14_69300

27. Ferroxidase (FEROpp), EC 1.16.3.1
   4 H+ + O2 + 4 Fe2+ -> 2 H2O + 4 Fe3+  (periplasm)
   Genes: G_PA14_18670

28. Iron (III) transport via ABC system (periplasm to cytoplasm) (FE3abcpp), EC 3.6.3.30
   ATP [cytosol] + H2O [cytosol] + Fe3+ [periplasm] -> ADP [cytosol] + Phosphate [cytosol] + H+ [cytosol] + Fe3+ [cytosol]
   Genes: G_PA14_68900 and G_PA14_68890 and G_PA14_18600

29. Salmochelin S4 transport secretion periplasm (SALCHS4tex)
   H+ [periplasm] + Salmochelin-S4 [periplasm] -> H+ [cytosol] + Salmochelin-S4 [extracellular space]

30. Sulfate transport via ABC system (periplasm) (SULabcpp), EC 3.6.3.25
   ATP [cytosol] + H2O [cytosol] + Sulfate [periplasm] -> ADP [cytosol] + Phosphate [cytosol] + H+ [cytosol] + Sulfate [cytosol]
   Genes: (G_PA14_03650 and G_PA14_03700 and G_PA14_03680 and G_PA14_03670) or (G_PA14_03650 and G_PA14_03680 and G_PA14_03670 and G_PA14_45110)

31. Thiosulfate transport via ABC system (periplasm) (TSULabcpp), EC 3.6.3.25
   ATP [cytosol] + H2O [cytosol] + Thiosulfate [periplasm] -> ADP [cytosol] + Phosphate [cytosol] + H+ [cytosol] + Thiosulfate [cytosol]
   Genes: (G_PA14_03650 and G_PA14_03700 and G_PA14_03680 and G_PA14_03670) or (G_PA14_03650 and G_PA14_03680 and G_PA14_03670 and G_PA14_45110)

32. Zinc (Zn+2) transport via ABC system (periplasm) (ZNabcpp), EC 3.6.3.5, 3.6.3.-
   ATP [cytosol] + H2O [cytosol] + Zinc [periplasm] -> ADP [cytosol] + Phosphate [cytosol] + H+ [cytosol] + Zinc [cytosol]
   Genes: G_PA14_72550 and G_PA14_72590 and G_PA14_72580

33. Arsenate reductase (ASR), EC 1.20.4.1
   2 Reduced glutathione + Arsenate -> H2O + Oxidized glutathione + Arsenite  (cytosol)
   Genes: G_PA14_51980 or G_PA14_35100

34. Nitrite transport in via proton symport, reversible (periplasm) (NO2t2rpp)
   H+ [periplasm] + Nitrite [periplasm] <-> H+ [cytosol] + Nitrite [cytosol]
   Genes: G_PA14_41510

35. Potassium ABC transporter (periplasm) (Kabcpp), EC 3.6.3.10, 3.6.3.12
   ATP [cytosol] + H2O [cytosol] + Potassium [periplasm] -> ADP [cytosol] + Phosphate [cytosol] + H+ [cytosol] + Potassium [cytosol]
   Genes: G_PA14_43400 and G_PA14_43380 and G_PA14_43370 and G_PA14_43405

36. Potassium transport out via proton antiport (periplasm) (Kt3pp)
   H+ [periplasm] + Potassium [cytosol] -> H+ [cytosol] + Potassium [periplasm]
   Genes: G_PA14_66380 or G_PA14_72800 or G_PA14_72940

37. Potassium transport in via proton symport (periplasm) (Kt2pp)
   H+ [periplasm] + Potassium [periplasm] -> H+ [cytosol] + Potassium [cytosol]
   Genes: G_PA14_52400 or (G_PA14_00170 and G_PA14_40470) or (G_PA14_00170 and G_PA14_22690) or G_PA14_65040

38. Nickle (Ni+2) transport out via proton antiport (periplasm) (NI2t3pp)
   H+ [periplasm] + Nickel [cytosol] -> H+ [cytosol] + Nickel [periplasm]
   Genes: G_PA14_12610 or G_PA14_47430

39. Nickel transport via ABC system (uptake, periplasm) (NI2uabcpp), EC 3.6.3.24
   ATP [cytosol] + H2O [cytosol] + Nickel [periplasm] -> ADP [cytosol] + Phosphate [cytosol] + H+ [cytosol] + Nickel [cytosol]

Genes: G_PA14_12300, G_PA14_37790, G_PA14_37810, G_PA14_13170, G_PA14_19560, G_PA14_12610, G_PA14_69300, G_PA14_68900, G_PA14_68890, G_PA14_18600, G_PA14_65750, G_PA14_18670, G_PA14_43400, G_PA14_43380, G_PA14_43370, G_PA14_43405, G_PA14_66380, G_PA14_72800, G_PA14_72940, G_PA14_52460, G_PA14_47430, G_PA14_40390, G_PA14_40410, G_PA14_40420, G_PA14_16030, G_PA14_69795, G_PA14_24780, G_PA_s0001, G_PA14_55770, G_PA14_05870, G_PA14_70830, G_PA14_70810, G_PA14_70850, G_PA14_70860, G_PA14_03650, G_PA14_03700, G_PA14_03680, G_PA14_03670, G_PA14_45110, G_PA14_72550, G_PA14_72590, G_PA14_72580, G_PA14_51980, G_PA14_35100, G_PA14_52400, G_PA14_00170, G_PA14_40470, G_PA14_22690, G_PA14_65040, G_PA14_41510